Pathway: Tyrosine metabolism - Salmonella enterica subsp. enterica serovar Bovismorbificans
KEGG pathway senb00350
Organism: Salmonella enterica subsp. enterica serovar Bovismorbificans (Prokaryotes > Bacteria > Enterobacteria > Salmonella)
Projected from a reference pathway through KEGG orthologs, so not all of it need apply to this organism.
Class: Metabolism > Amino acid metabolism

## Homoprotocatechuate degradation, homoprotocatechuate => 2-oxohept-3-enedioate (module M00533, complete in this genome)
(1) 3,4-Dihydroxyphenylacetate <=> 2-Hydroxy-5-carboxymethylmuconate semialdehyde. 3,4-Dihydroxyphenylacetate + Oxygen <=> 2-Hydroxy-5-carboxymethylmuconate semialdehyde (R03303, EC 1.13.11.15). Catalysed by 3,4-dihydroxyphenylacetate 2,3-dioxygenase: hpaD (BN855_10580).
(2) 2-Hydroxy-5-carboxymethylmuconate semialdehyde <=> 5-Carboxymethyl-2-hydroxymuconate. 2-Hydroxy-5-carboxymethylmuconate semialdehyde + NAD+ + H2O <=> 5-Carboxymethyl-2-hydroxymuconate + NADH + H+ (R04418, EC 1.2.1.60). Catalysed by 5-carboxymethyl-2-hydroxymuconic-semialdehyde dehydrogenase: BN855_10570.
(3) 5-Carboxymethyl-2-hydroxymuconate <=> 5-Carboxy-2-oxohept-3-enedioate (R04379, EC 5.3.3.10). Catalysed by 5-carboxymethyl-2-hydroxymuconate isomerase: hpcD (BN855_10590).
(4) 5-Carboxy-2-oxohept-3-enedioate => 2-Hydroxyhepta-2,4-dienedioate. 5-Carboxy-2-oxohept-3-enedioate <=> 2-Hydroxyhepta-2,4-dienedioate + CO2 (R04380, EC 4.1.1.68). Catalysed by 5-oxopent-3-ene-1,2,5-tricarboxylate decarboxylase / 2-hydroxyhepta-2,4-diene-1,7-dioate isomerase: hpaG (BN855_10560).
(5) 2-Hydroxyhepta-2,4-dienedioate <=> 2-Oxohept-3-enedioate. 2-Oxohept-3-enedioate <=> 2-Hydroxyhepta-2,4-dienedioate (R04134, EC 5.3.3.-). Catalysed by 5-oxopent-3-ene-1,2,5-tricarboxylate decarboxylase / 2-hydroxyhepta-2,4-diene-1,7-dioate isomerase: hpaG.

## Further reactions
* L-Tyrosine <=> 3-(4-Hydroxyphenyl)pyruvate. L-Tyrosine + 2-Oxoglutarate <=> 3-(4-Hydroxyphenyl)pyruvate + L-Glutamate (R00734, EC 2.6.1.1, 2.6.1.57, 2.6.1.9). Catalysed by aspartate aminotransferase: aspC (BN855_9400); histidinol-phosphate aminotransferase: hisC (BN855_21590); aromatic-amino-acid transaminase: tyrB (BN855_43180).
* 4-Maleylacetoacetate <=> 4-Fumarylacetoacetate (R03181, EC 5.2.1.2). Catalysed by maleylacetoacetate isomerase: BN855_22650.
* 3,4-Dihydroxyphenylacetaldehyde => 3,4-Dihydroxyphenylacetate. 3,4-Dihydroxyphenylacetaldehyde + NAD+ + H2O <=> 3,4-Dihydroxyphenylacetate + NADH + H+ (R03300, EC 1.2.1.39). Catalysed by phenylacetaldehyde dehydrogenase: BN855_32020.
* 4-Hydroxyphenylacetaldehyde <=> 4-Hydroxyphenylacetate. 4-Hydroxyphenylacetaldehyde + NAD+ + H2O <=> 4-Hydroxyphenylacetate + NADH + H+ (R02695, EC 1.2.1.39). Catalysed by phenylacetaldehyde dehydrogenase: BN855_32020.
* 2,5-Dihydroxybenzoate => Maleylpyruvate. 2,5-Dihydroxybenzoate + Oxygen <=> Maleylpyruvate (R02656, EC 1.13.11.4). Catalysed by gentisate 1,2-dioxygenase: gdo (BN855_22670).
* 3-Fumarylpyruvate => Pyruvate + Fumarate. 3-Fumarylpyruvate + H2O <=> Fumarate + Pyruvate (R01085, EC 3.7.1.20). Catalysed by fumarylpyruvate hydrolase: BN855_22660.
* 4-Hydroxyphenylacetate => 3,4-Dihydroxyphenylacetate. 4-Hydroxyphenylacetate + Oxygen + NADH + H+ <=> 3,4-Dihydroxyphenylacetate + NAD+ + H2O (R02698, EC 1.14.14.9). Catalysed by 4-hydroxyphenylacetate 3-monooxygenase: BN855_10540; flavin reductase (NADH): hpaC (BN855_10530).
* 2-Hydroxyhepta-2,4-dienedioate => 2,4-Dihydroxyhept-2-enedioate. 2-Hydroxyhepta-2,4-dienedioate + H2O <=> 2,4-Dihydroxyhept-2-enedioate (R06897, EC 4.2.1.-). Catalysed by 2-oxo-hept-3-ene-1,7-dioate hydratase: BN855_10600.
* 2,4-Dihydroxyhept-2-enedioate => Succinate semialdehyde. Succinate semialdehyde + Pyruvate <=> 2,4-Dihydroxyhept-2-enedioate (R01647, EC 4.1.2.52). Catalysed by 4-hydroxy-2-oxoheptanedioate aldolase: hpaI (BN855_10610).
* Succinate semialdehyde => Succinate. Succinate semialdehyde + NAD+ + H2O <=> Succinate + NADH + H+ (R00713, EC 1.2.1.16). Catalysed by succinate-semialdehyde dehydrogenase / glutarate-semialdehyde dehydrogenase: BN855_28270, BN855_45930.
* Succinate semialdehyde => Succinate. Succinate semialdehyde + NADP+ + H2O <=> Succinate + NADPH + H+ (R00714, EC 1.2.1.16, 1.2.1.79). Catalysed by succinate-semialdehyde dehydrogenase / glutarate-semialdehyde dehydrogenase: BN855_28270, BN855_45930.
* 2-Oxohept-3-enedioate => 2,4-Dihydroxyhept-2-enedioate. 2-Oxohept-3-enedioate + H2O <=> 2,4-Dihydroxyhept-2-enedioate (R04132, EC 4.2.1.-). Catalysed by 2-oxo-hept-3-ene-1,7-dioate hydratase: BN855_10600.
* 3-Hydroxyphenylacetate => 3,4-Dihydroxyphenylacetate. 3-Hydroxyphenylacetate + Oxygen + NADH + H+ <=> 3,4-Dihydroxyphenylacetate + NAD+ + H2O (R03299, EC 1.14.14.9). Catalysed by 4-hydroxyphenylacetate 3-monooxygenase: BN855_10540; flavin reductase (NADH): hpaC.
* 3,4-Dihydroxyphenylethyleneglycol <=> 3,4-Dihydroxymandelaldehyde. 3,4-Dihydroxyphenylethyleneglycol + NAD+ <=> 3,4-Dihydroxymandelaldehyde + NADH + H+ (R04880, EC 1.1.1.1). Catalysed by S-(hydroxymethyl)glutathione dehydrogenase / alcohol dehydrogenase: BN855_16730; acetaldehyde dehydrogenase / alcohol dehydrogenase: adhE (BN855_18030); alcohol dehydrogenase, propanol-preferring: adhP (BN855_16130); alcohol dehydrogenase: BN855_41150.

## Modules complete in this genome
* Homoprotocatechuate degradation, homoprotocatechuate => 2-oxohept-3-enedioate (M00533)
